Transport in Escherichia coli (genome 562.63820) (part 1 of 2)
Subsystem of BiGGr 562_63820, a genome-scale metabolic model of Escherichia coli (genome 562.63820). It holds 132 reactions and 101 genes.
The model file names no subsystems; reactions are grouped by the subsystem or pathway that their identifiers have in BiGG, VMH, KEGG or MetaCyc, so a group may be only a fragment of its pathway.

1. N-acetylmuramate transport via diffusion (extracellular to periplasm) (__Ecoli_panGEMs__ACMUMtex)
   N-Acetylmuramate [extracellular space] => N-Acetylmuramate [periplasm]
   Genes: NKCNECJK_03638 or NKCNECJK_02996 or NKCNECJK_02537 or NKCNECJK_01620

2. N-acetylmuramate transport via PEP:Pyr PTS (periplasm) (__Ecoli_panGEMs__ACMUMptspp)
   N-Acetylmuramate [periplasm] + phosphonatoenolpyruvate [cytosol] => N-acetyl-beta-muramate 6-phosphate [cytosol] + pyruvate [cytosol]
   Genes: NKCNECJK_01430 and NKCNECJK_01431 and NKCNECJK_01432 and NKCNECJK_01419

3. Nitrate reductase (Ubiquinol-8) (__Ecoli_panGEMs__NO3R1bpp)
   nitrate [periplasm] + ubiquinol-8 [cytosol] => H2O [periplasm] + nitrite [periplasm] + ubiquinone-8 [cytosol]
   Genes: NKCNECJK_01631 and NKCNECJK_01634 and NKCNECJK_01632 and NKCNECJK_01630 and NKCNECJK_01633

4. Nitrite Reductase (Menaquinole-8, periplasm) (__Ecoli_panGEMs__NTRIR4pp)
   2 hydron [periplasm] + 3 menaquinol-8 [cytosol] + nitrite [periplasm] => 2 H2O [periplasm] + 3 menaquinone-8 [cytosol] + ammonium [periplasm]
   Genes: NKCNECJK_04279 and NKCNECJK_04278 and NKCNECJK_04277 and NKCNECJK_04276

5. DsbA protein reoxidation reaction (anaerobic) (__Ecoli_panGEMs__DSBAO2)
   Periplasmic protein disulfide isomerase I (reduced) [periplasm] + menaquinone-8 [cytosol] => Periplasmic protein disulfide isomerase I (oxidized) [periplasm] + menaquinol-8 [cytosol]
   Genes: NKCNECJK_02708 and NKCNECJK_04532

6. Nitrate reductase (Menaquinol-8) (periplasm) (__Ecoli_panGEMs__NO3R2pp)
   2 hydron [cytosol] + menaquinol-8 [cytosol] + nitrate [cytosol] => H2O [cytosol] + 2 hydron [periplasm] + menaquinone-8 [cytosol] + nitrite [cytosol]
   Genes: (NKCNECJK_02449 and NKCNECJK_02448 and NKCNECJK_02450 and NKCNECJK_02451) or (NKCNECJK_02658 and NKCNECJK_02655 and NKCNECJK_02656 and NKCNECJK_02657)

7. thymidine transport in via proton symport (periplasm) (THMDt2pp:2)
   hydron [periplasm] + thymidine [periplasm] <=> hydron [cytosol] + thymidine [cytosol]
   Genes: NKCNECJK_01442

8. adenosine transport in via proton symport (periplasm) (ADNt2pp:2)
   adenosine [periplasm] + hydron [periplasm] <=> adenosine [cytosol] + hydron [cytosol]
   Genes: NKCNECJK_01442

9. cytidine transport in via proton symport (periplasm) (CYTDt2pp:2)
   cytidine [periplasm] + hydron [periplasm] <=> cytidine [cytosol] + hydron [cytosol]
   Genes: NKCNECJK_01442

10. Nitrate reductase (Ubiquinol-8) (periplasm) (__Ecoli_panGEMs__NO3R1pp)
   2 hydron [cytosol] + nitrate [cytosol] + ubiquinol-8 [cytosol] => H2O [cytosol] + 2 hydron [periplasm] + nitrite [cytosol] + ubiquinone-8 [cytosol]
   Genes: (NKCNECJK_02449 and NKCNECJK_02448 and NKCNECJK_02450 and NKCNECJK_02451) or (NKCNECJK_02658 and NKCNECJK_02655 and NKCNECJK_02656 and NKCNECJK_02657)

11. Coprogen transport via ton system (extracellular) (__Ecoli_panGEMs__CPGNtonex)
   Coprogen [extracellular space] + hydron [periplasm] => Coprogen [periplasm] + hydron [cytosol]
   Genes: NKCNECJK_02835 and NKCNECJK_02632 and NKCNECJK_00710 and NKCNECJK_00709

12. Coprogen transport via ABC system (periplasm) (__Ecoli_panGEMs__CPGNabcpp)
   ATP(4-) [cytosol] + Coprogen [periplasm] + H2O [cytosol] => ADP(3-) [cytosol] + Coprogen [cytosol] + hydron [cytosol] + phosphate [cytosol]
   Genes: NKCNECJK_03750 and NKCNECJK_03748 and NKCNECJK_03749

13. Fe-enterobactin transport via ton system (extracellular) (__Ecoli_panGEMs__FEENTERtonex)
   Fe-enterobactin [extracellular space] + hydron [periplasm] => Fe-enterobactin [periplasm] + hydron [cytosol]
   Genes: NKCNECJK_03342 and NKCNECJK_02632 and NKCNECJK_00710 and NKCNECJK_00709

14. Fe-enterobactin transport via ABC system (periplasm) (__Ecoli_panGEMs__FEENTERabcpp)
   ATP(4-) [cytosol] + Fe-enterobactin [periplasm] + H2O [cytosol] => ADP(3-) [cytosol] + Fe-enterobactin [cytosol] + hydron [cytosol] + phosphate [cytosol]
   Genes: NKCNECJK_03336 and NKCNECJK_03333 and NKCNECJK_03335 and NKCNECJK_03337

15. Ferroxamine (minus Fe3) secretion (to extracellular) (__Ecoli_panGEMs__FEOXAMUtex)
   Ferroxamine minus Fe(3) [periplasm] + hydron [periplasm] => Ferroxamine minus Fe(3) [extracellular space] + hydron [cytosol]

16. Fe(III)hydroxamate unloaded secretion (extracellular) (__Ecoli_panGEMs__FE3HOXUtpp)
   Fe(III)hydoxamate, unloaded [periplasm] + hydron [periplasm] => Fe(III)hydoxamate, unloaded [extracellular space] + hydron [cytosol]

17. Ferroxamine (minus Fe3) secretion (to periplasm) (__Ecoli_panGEMs__FEOXAMUtpp)
   Ferroxamine minus Fe(3) [cytosol] + hydron [periplasm] => Ferroxamine minus Fe(3) [periplasm] + hydron [cytosol]

18. Ferrichrome (minus Fe) secretion (to periplasm) (__Ecoli_panGEMs__FECRMUtpp)
   Ferrichrome minus Fe(III) [cytosol] + hydron [periplasm] => Ferrichrome minus Fe(III) [periplasm] + hydron [cytosol]

19. Ferrichrome (minus Fe) secretion (to extracellular) (__Ecoli_panGEMs__FECRMUtex)
   Ferrichrome minus Fe(III) [periplasm] + hydron [periplasm] => Ferrichrome minus Fe(III) [extracellular space] + hydron [cytosol]

20. Nitrite Reductase (Ubiquinole-8, periplasm) (__Ecoli_panGEMs__NTRIR3pp)
   2 hydron [periplasm] + nitrite [periplasm] + 3 ubiquinol-8 [cytosol] => 2 H2O [periplasm] + ammonium [periplasm] + 3 ubiquinone-8 [cytosol]
   Genes: NKCNECJK_04279 and NKCNECJK_04278 and NKCNECJK_04277 and NKCNECJK_04276

21. GlcNAc-anhMurNAc tripeptide transport in via proton symport (periplasm) (__Ecoli_panGEMs__AGM3Pt2pp)
   N-Acetyl-D-glucosamine(anhydrous)N-Acetylmuramyl-tripeptide [periplasm] + hydron [periplasm] => N-Acetyl-D-glucosamine(anhydrous)N-Acetylmuramyl-tripeptide [cytosol] + hydron [cytosol]
   Genes: NKCNECJK_03473

22. GlcNAc-anhMurNAc tetrapeptide transport in via proton symport (periplasm) (__Ecoli_panGEMs__AGM4Pt2pp)
   N-Acetyl-D-glucosamine(anhydrous)N-Acetylmuramyl-tetrapeptide [periplasm] + hydron [periplasm] => N-Acetyl-D-glucosamine(anhydrous)N-Acetylmuramyl-tetrapeptide [cytosol] + hydron [cytosol]
   Genes: NKCNECJK_03473

23. GlcNAc-anhMurNAc transport in via proton symport (periplasm) (__Ecoli_panGEMs__AGMt2pp)
   N-Acetyl-D-glucosamine(anhydrous)N-Acetylmuramic acid [periplasm] + hydron [periplasm] => N-Acetyl-D-glucosamine(anhydrous)N-Acetylmuramic acid [cytosol] + hydron [cytosol]
   Genes: NKCNECJK_03473

24. Coprogen unloaded secretion (__Ecoli_panGEMs__CPGNUtpp)
   Coprogen unloaded (no Fe(III)) [cytosol] + hydron [periplasm] => Coprogen unloaded (no Fe(III)) [periplasm] + hydron [cytosol]

25. Coprogen unloaded secretion (extracellular) (__Ecoli_panGEMs__CPGNUtex)
   Coprogen unloaded (no Fe(III)) [periplasm] + hydron [periplasm] => Coprogen unloaded (no Fe(III)) [extracellular space] + hydron [cytosol]

26. Aerobactin transport via ton system (extracellular) (__Ecoli_panGEMs__ARBTNtonex)
   Aerobactin [extracellular space] + hydron [periplasm] => Aerobactin [periplasm] + hydron [cytosol]

27. Aerobactin transport via ABC system (periplasm) (__Ecoli_panGEMs__ARBTNabcpp)
   Aerobactin [periplasm] + ATP(4-) [cytosol] + H2O [cytosol] => ADP(3-) [cytosol] + Aerobactin [cytosol] + hydron [cytosol] + phosphate [cytosol]
   Genes: NKCNECJK_03750 and NKCNECJK_03748 and NKCNECJK_03749

28. Fe(III)hydroxamate unloaded secretion (__Ecoli_panGEMs__FE3HOXUtex)
   Fe(III)hydoxamate, unloaded [cytosol] + hydron [periplasm] => Fe(III)hydoxamate, unloaded [periplasm] + hydron [cytosol]

29. Ferric 2,3-dihydroxybenzoylserine transport via ton system (extracellular) (__Ecoli_panGEMs__FE3DHBZStonex)
   Ferric 2,3-dihydroxybenzoylserine [extracellular space] + hydron [periplasm] => Ferric 2,3-dihydroxybenzoylserine [periplasm] + hydron [cytosol]
   Genes: (NKCNECJK_02632 and NKCNECJK_00710 and NKCNECJK_00709 and NKCNECJK_03126) or (NKCNECJK_02632 and NKCNECJK_00710 and NKCNECJK_00709 and NKCNECJK_01680)

30. 2,3-diaminopropionate transport in via proton symport (__Ecoli_panGEMs__23DAPPAt2pp)
   2,3-diaminopropionate [periplasm] + hydron [periplasm] => 2,3-diaminopropionate [cytosol] + hydron [cytosol]

31. Fusidic acid transport via TolC system (__Ecoli_panGEMs__FUSAtpp)
   Fusidic acid [periplasm] + hydron [periplasm] => Fusidic acid [extracellular space] + hydron [cytosol]
   Genes: (NKCNECJK_03443 and NKCNECJK_00678 and NKCNECJK_03444) or (NKCNECJK_03443 and NKCNECJK_00678 and NKCNECJK_01387)

32. Fusidic acid transport via diffusion (extracellular to periplasm) (__Ecoli_panGEMs__FUSAtex)
   Fusidic acid [extracellular space] <=> Fusidic acid [periplasm]
   Genes: NKCNECJK_01620 or NKCNECJK_02996 or NKCNECJK_02537 or NKCNECJK_03638

33. Indole transport via proton symport, irreversible (periplasm) (INDOLEt2pp:2)
   hydron [periplasm] + 3H-indole [periplasm] => hydron [cytosol] + 3H-indole [cytosol]
   Genes: NKCNECJK_00563

34. 1-O-methyl-Beta-D-glucuronate transport via proton symport (periplasm) (__Ecoli_panGEMs__METGLCURt2pp)
   hydron [periplasm] + 1-O-methyl-Beta-D-glucuronate [periplasm] => hydron [cytosol] + 1-O-methyl-Beta-D-glucuronate [cytosol]
   Genes: NKCNECJK_02316

35. Ferric-dicitrate transport via ton system (extracellular) (__Ecoli_panGEMs__FE3DCITtonex)
   Fe(III)dicitrate [extracellular space] + hydron [periplasm] => Fe(III)dicitrate [periplasm] + hydron [cytosol]
   Genes: GAP

36. Iron transport from ferric-dicitrate via ABC system (periplasm) (__Ecoli_panGEMs__FE3DCITabcpp)
   ATP(4-) [cytosol] + Fe(III)dicitrate [periplasm] + H2O [cytosol] => ADP(3-) [cytosol] + 2 citrate(3-) [cytosol] + iron(3+) [cytosol] + hydron [cytosol] + phosphate [cytosol]
   Genes: GAP

37. Ferrichrome transport via ton system (extracellular) (__Ecoli_panGEMs__FECRMtonex)
   Ferrichrome [extracellular space] + hydron [periplasm] => Ferrichrome [periplasm] + hydron [cytosol]
   Genes: GAP

38. Ferrichrome transport via ABC system (periplasm) (__Ecoli_panGEMs__FECRMabcpp)
   ATP(4-) [cytosol] + Ferrichrome [periplasm] + H2O [cytosol] => ADP(3-) [cytosol] + Ferrichrome [cytosol] + hydron [cytosol] + phosphate [cytosol]
   Genes: NKCNECJK_03748 and NKCNECJK_03749 and NKCNECJK_03750

39. Fe(III)hydroxamine transport via ton system (extracellular) (__Ecoli_panGEMs__FE3HOXtonex)
   Fe(III)hydroxamate [extracellular space] + hydron [periplasm] => Fe(III)hydroxamate [periplasm] + hydron [cytosol]
   Genes: GAP

40. Ferric-dicitrate transport via ABC system (periplasm) (__Ecoli_panGEMs__FE3HOXabcpp)
   ATP(4-) [cytosol] + Fe(III)hydroxamate [periplasm] + H2O [cytosol] => ADP(3-) [cytosol] + Fe(III)hydroxamate [cytosol] + hydron [cytosol] + phosphate [cytosol]
   Genes: NKCNECJK_03750 and NKCNECJK_03749 and NKCNECJK_03748

41. Ferroxamine transport via ton system (extracellular) (__Ecoli_panGEMs__FEOXAMtonex)
   Generic ferrioxamine-Fe-III [extracellular space] + hydron [periplasm] => Generic ferrioxamine-Fe-III [periplasm] + hydron [cytosol]
   Genes: GAP

42. Ferroxamine transport via ABC system (periplasm) (__Ecoli_panGEMs__FEOXAMabcpp)
   ATP(4-) [cytosol] + Generic ferrioxamine-Fe-III [periplasm] + H2O [cytosol] => ADP(3-) [cytosol] + Generic ferrioxamine-Fe-III [cytosol] + hydron [cytosol] + phosphate [cytosol]
   Genes: NKCNECJK_03749 and NKCNECJK_03748 and NKCNECJK_03750

43. Nitrate reductase (Menaquinol-8) (periplasm) (__Ecoli_panGEMs__NO3R2bpp)
   menaquinol-8 [cytosol] + nitrate [periplasm] => H2O [periplasm] + menaquinone-8 [cytosol] + nitrite [periplasm]
   Genes: NKCNECJK_01630 and NKCNECJK_01633 and NKCNECJK_01634

44. L-ascorbate transport via PEP:Pyr PTS (periplasm) (__Ecoli_panGEMs__ASCBptspp)
   L-ascorbic acid [periplasm] + phosphonatoenolpyruvate [cytosol] => L-ascorbate-6-phosphate [cytosol] + pyruvate [cytosol]
   Genes: NKCNECJK_04156 and NKCNECJK_04158 and NKCNECJK_01432 and NKCNECJK_01431 and NKCNECJK_04157

45. Maltotriose transport via diffusion (extracellular to periplasm) irreversible (__Ecoli_panGEMs__MALTTRtexi)
   Maltotriose [extracellular space] => Maltotriose [periplasm]
   Genes: NKCNECJK_04320

46. Maltotriose transport via ABC system (periplasm) (__Ecoli_panGEMs__MALTTRabcpp)
   ATP(4-) [cytosol] + H2O [cytosol] + Maltotriose [periplasm] => ADP(3-) [cytosol] + hydron [cytosol] + Maltotriose [cytosol] + phosphate [cytosol]
   Genes: NKCNECJK_04322 and NKCNECJK_04321 and NKCNECJK_04323 and NKCNECJK_04324

47. MaltotetraoseMaltotriose transport via diffusion (extracellular to periplasm) irreversible (__Ecoli_panGEMs__MALTTTRtexi)
   Maltotetraose [extracellular space] => Maltotetraose [periplasm]
   Genes: NKCNECJK_04320

48. Maltotetraose transport via ABC system (periplasm) (__Ecoli_panGEMs__MALTTTRabcpp)
   ATP(4-) [cytosol] + H2O [cytosol] + Maltotetraose [periplasm] => ADP(3-) [cytosol] + hydron [cytosol] + Maltotetraose [cytosol] + phosphate [cytosol]
   Genes: NKCNECJK_04323 and NKCNECJK_04324 and NKCNECJK_04322 and NKCNECJK_04321

49. MaltopentaoseMaltotriose transport via diffusion (extracellular to periplasm) irreversible (__Ecoli_panGEMs__MALTPTtexi)
   Maltopentaose [extracellular space] => Maltopentaose [periplasm]
   Genes: NKCNECJK_04320

50. Maltopentaose transport via ABC system (periplasm) (__Ecoli_panGEMs__MALTPTabcpp)
   ATP(4-) [cytosol] + H2O [cytosol] + Maltopentaose [periplasm] => ADP(3-) [cytosol] + hydron [cytosol] + Maltopentaose [cytosol] + phosphate [cytosol]
   Genes: NKCNECJK_04321 and NKCNECJK_04324 and NKCNECJK_04323 and NKCNECJK_04322

51. Thiosulfate transport via diffusion (extracellular to periplasm) (__Ecoli_panGEMs__TSULtex)
   Thiosulfate [extracellular space] <=> Thiosulfate [periplasm]
   Genes: NKCNECJK_03638 or NKCNECJK_02996 or NKCNECJK_02537 or NKCNECJK_01620

52. Thiosulfate transport via ABC system (periplasm) (__Ecoli_panGEMs__TSULabcpp)
   ATP(4-) [cytosol] + H2O [cytosol] + Thiosulfate [periplasm] => ADP(3-) [cytosol] + hydron [cytosol] + phosphate [cytosol] + Thiosulfate [cytosol]
   Genes: (NKCNECJK_01425 and NKCNECJK_01426 and NKCNECJK_01424 and NKCNECJK_04465) or (NKCNECJK_01426 and NKCNECJK_01423 and NKCNECJK_01424 and NKCNECJK_01425)

53. Lipid (cold) A transport via ABC system (periplasm) (__Ecoli_panGEMs__LIPACabcpp)
   ATP(4-) [cytosol] + H2O [cytosol] + Cold adapted KDO(2)-lipid (A) [cytosol] => ADP(3-) [cytosol] + hydron [cytosol] + Cold adapted KDO(2)-lipid (A) [periplasm] + phosphate [cytosol]
   Genes: NKCNECJK_03011

54. Cold lipid A transport via ABC system (periplasm to extracellular) (__Ecoli_panGEMs__CLIPAabctex)
   ATP(4-) [cytosol] + H2O [cytosol] + Cold adapted KDO(2)-lipid (A) [periplasm] => ADP(3-) [cytosol] + hydron [cytosol] + Cold adapted KDO(2)-lipid (A) [extracellular space] + phosphate [cytosol]
   Genes: NKCNECJK_04090 and NKCNECJK_04091 and NKCNECJK_00525 and NKCNECJK_00523 and NKCNECJK_00524 and NKCNECJK_03844 and NKCNECJK_03285

55. D-methionine transport via diffusion (extracellular to periplasm) (__Ecoli_panGEMs__METDtex)
   D-Methionine [extracellular space] <=> D-Methionine [periplasm]
   Genes: NKCNECJK_03638 or NKCNECJK_02996 or NKCNECJK_02537 or NKCNECJK_01620

56. D-methionine transport via ABC system (periplasm) (__Ecoli_panGEMs__METDabcpp)
   ATP(4-) [cytosol] + H2O [cytosol] + D-Methionine [periplasm] => ADP(3-) [cytosol] + hydron [cytosol] + D-Methionine [cytosol] + phosphate [cytosol]
   Genes: NKCNECJK_03703 and NKCNECJK_03702 and NKCNECJK_03704

57. 1,4-alpha-D-glucan transport via diffusion (extracellular to periplasm) irreversible (__Ecoli_panGEMs__14GLUCANtexi)
   1,4-alpha-D-glucan [extracellular space] => 1,4-alpha-D-glucan [periplasm]
   Genes: NKCNECJK_04320

58. 1,4-alpha-D-glucan transport via ABC system (periplasm) (__Ecoli_panGEMs__14GLUCANabcpp)
   1,4-alpha-D-glucan [periplasm] + ATP(4-) [cytosol] + H2O [cytosol] => 1,4-alpha-D-glucan [cytosol] + ADP(3-) [cytosol] + hydron [cytosol] + phosphate [cytosol]
   Genes: NKCNECJK_04324 and NKCNECJK_04322 and NKCNECJK_04321 and NKCNECJK_04323

59. LalaDgluMdapDala (pentapeptide) transport via diffusion (extracellular to periplasm) (__Ecoli_panGEMs__4PEPTtex)
   L-alanine-D-glutamate-meso-2,6-diaminoheptanedioate-D-alanine [extracellular space] <=> L-alanine-D-glutamate-meso-2,6-diaminoheptanedioate-D-alanine [periplasm]
   Genes: NKCNECJK_03638 or NKCNECJK_02996 or NKCNECJK_02537 or NKCNECJK_01620

60. Tetrapeptide (LalaDgluMdapDala) transport via ABC system (periplasm) (__Ecoli_panGEMs__4PEPTabcpp)
   L-alanine-D-glutamate-meso-2,6-diaminoheptanedioate-D-alanine [periplasm] + ATP(4-) [cytosol] + H2O [cytosol] => L-alanine-D-glutamate-meso-2,6-diaminoheptanedioate-D-alanine [cytosol] + ADP(3-) [cytosol] + hydron [cytosol] + phosphate [cytosol]
   Genes: (NKCNECJK_02641 and NKCNECJK_02637 and NKCNECJK_02640 and NKCNECJK_02639 and NKCNECJK_02638) or (NKCNECJK_01657 and NKCNECJK_01654 and NKCNECJK_01656 and NKCNECJK_01655)

61. LalaDgluMdap (tripeptide) transport via diffusion (extracellular to periplasm) (__Ecoli_panGEMs__3PEPTtex)
   L-alanine-D-glutamate-meso-2,6-diaminoheptanedioate [extracellular space] <=> L-alanine-D-glutamate-meso-2,6-diaminoheptanedioate [periplasm]
   Genes: NKCNECJK_03638 or NKCNECJK_02996 or NKCNECJK_02537 or NKCNECJK_01620

62. Tripeptide (LalaDgluMdap) transport via ABC system (periplasm) (__Ecoli_panGEMs__3PEPTabcpp)
   L-alanine-D-glutamate-meso-2,6-diaminoheptanedioate [periplasm] + ATP(4-) [cytosol] + H2O [cytosol] => L-alanine-D-glutamate-meso-2,6-diaminoheptanedioate [cytosol] + ADP(3-) [cytosol] + hydron [cytosol] + phosphate [cytosol]
   Genes: (NKCNECJK_02639 and NKCNECJK_02637 and NKCNECJK_02640 and NKCNECJK_02557 and NKCNECJK_02638) or (NKCNECJK_01657 and NKCNECJK_01654 and NKCNECJK_01656 and NKCNECJK_01655) or (NKCNECJK_02639 and NKCNECJK_02637 and NKCNECJK_02638 and NKCNECJK_02640 and NKCNECJK_02641)

63. GlcNAc-anhMurNAc transport via diffusion (extracellular to periplasm) (__Ecoli_panGEMs__ANHGMtex)
   N-Acetyl-D-glucosamine(anhydrous)N-Acetylmuramic acid [extracellular space] <=> N-Acetyl-D-glucosamine(anhydrous)N-Acetylmuramic acid [periplasm]
   Genes: NKCNECJK_03638 or NKCNECJK_02996 or NKCNECJK_02537 or NKCNECJK_01620

64. Transport (cytoplasm to periplasm) (__Ecoli_panGEMs__ULA4Ntppi)
   Undecaprenyl phosphate-4-amino-4-deoxy-L-arabinose [cytosol] => Undecaprenyl phosphate-4-amino-4-deoxy-L-arabinose [periplasm]
   Genes: NKCNECJK_01574 and NKCNECJK_01575

65. 2-Acyl-sn-glycero-3-phosphoethanolamine (n-C12:0) transporter via facilitated diffusion (periplasm) (__Ecoli_panGEMs__2AGPE120tipp)
   2-Acyl-sn-glycero-3-phosphoethanolamine (n-C12:0) [periplasm] => 2-Acyl-sn-glycero-3-phosphoethanolamine (n-C12:0) [cytosol]
   Genes: NKCNECJK_01011

66. 2-Acyl-sn-glycero-3-phosphatidate (n-C12:0) transporter via facilitated diffusion (periplasm) (__Ecoli_panGEMs__2AGPA120tipp)
   2-dodecanoyl-sn-glycerol 3-phosphate [periplasm] => 2-dodecanoyl-sn-glycerol 3-phosphate [cytosol]
   Genes: NKCNECJK_01011

67. 2-Acyl-sn-glycero-3-phosphoglycerol (n-C18:0) transporter via facilitated diffusion (periplasm) (__Ecoli_panGEMs__2AGPG180tipp)
   2-Acyl-sn-glycero-3-phosphoglycerol (n-C18:0) [periplasm] => 2-Acyl-sn-glycero-3-phosphoglycerol (n-C18:0) [cytosol]
   Genes: NKCNECJK_01011

68. 2-Acyl-sn-glycero-3-phosphoglycerol (n-C14:1) transporter via facilitated diffusion (periplasm) (__Ecoli_panGEMs__2AGPG141tipp)
   2-Acyl-sn-glycero-3-phosphoglycerol (n-C14:1) [periplasm] => 2-Acyl-sn-glycero-3-phosphoglycerol (n-C14:1) [cytosol]
   Genes: NKCNECJK_01011

69. 2-Acyl-sn-glycero-3-phosphoglycerol (n-C16:1) transporter via facilitated diffusion (periplasm) (__Ecoli_panGEMs__2AGPG161tipp)
   2-Acyl-sn-glycero-3-phosphoglycerol (n-C16:1) [periplasm] => 2-Acyl-sn-glycero-3-phosphoglycerol (n-C16:1) [cytosol]
   Genes: NKCNECJK_01011

70. 2-Acyl-sn-glycero-3-phosphoglycerol (n-C18:1) transporter via facilitated diffusion (periplasm) (__Ecoli_panGEMs__2AGPG181tipp)
   2-Acyl-sn-glycero-3-phosphoglycerol (n-C18:1) [periplasm] => 2-Acyl-sn-glycero-3-phosphoglycerol (n-C18:1) [cytosol]
   Genes: NKCNECJK_01011

71. Phosphatidylglycerol transport via ABC system (n-C16:1, periplasm) (__Ecoli_panGEMs__PG161abcpp)
   ATP(4-) [cytosol] + H2O [cytosol] + Phosphatidylglycerol (dihexadec-9-enoyl, n-C16:1) [cytosol] => ADP(3-) [cytosol] + hydron [cytosol] + Phosphatidylglycerol (dihexadec-9-enoyl, n-C16:1) [periplasm] + phosphate [cytosol]
   Genes: NKCNECJK_03011

72. Phosphatidylglycerophosphate transport via ABC system (n-C12:0, periplasm) (__Ecoli_panGEMs__PGP120abcpp)
   ATP(4-) [cytosol] + H2O [cytosol] + Phosphatidylglycerophosphate (didodecanoyl, n-C12:0) [cytosol] => ADP(3-) [cytosol] + hydron [cytosol] + Phosphatidylglycerophosphate (didodecanoyl, n-C12:0) [periplasm] + phosphate [cytosol]
   Genes: NKCNECJK_03011